A KEGG organism pathway
Organism: Treponema pallidum subsp. pallidum Chicago (Prokaryotes > Bacteria > Spirochaetota > Treponema)
Derived from the reference map by orthology, which does not show that the pathway is active here.

Genes:
* TPChic_0670: D-alanine--D-alanine ligase [K01921; EC 6.3.2.4]
* alr (TPChic_0681): alanine racemase [K01775; EC 5.1.1.1]
* TPChic_0386: UDP-N-acetylmuramoyl-tripeptide--D-alanyl-D-alanine ligase [K01929; EC 6.3.2.10]
* TPChic_0345: phospho-N-acetylmuramoyl-pentapeptide-transferase [K01000; EC 2.7.8.13]
* murG (TPChic_0523): undecaprenyldiphospho-muramoylpentapeptide beta-N-acetylglucosaminyltransferase [K02563; EC 2.4.1.227]

Name of this pathway: Vancomycin resistance - Treponema pallidum subsp. pallidum Chicago
KEGG pathway tph01502
Class: Human Diseases > Drug resistance: antimicrobial
